One subsystem of GCF_001718695.1 (allons42/eBiota), a genome-scale metabolic model of an organism or community that the file does not name: 6 reactions and 3 genes.
The model file names no subsystems; reactions are grouped by the subsystem or pathway that their identifiers have in BiGG, VMH, KEGG or MetaCyc, so a group may be only a fragment of its pathway.

1. Fatty acid  CoA ligase  hexadecanoate, EC 6.2.1.3
   ATP + CoA + Hexadecanoate (n-C16:0) -> AMP + Palmitoyl-CoA (n-C16:0CoA) + Diphosphate  (cytosol)
   Genes: WP_060233045.1 or WP_060237865.1 or WP_069240591.1

2. Fatty acid  CoA ligase  hexadecenoate
   ATP + CoA + Hexadecenoate (n-C16:1) -> AMP + Hexadecenoyl-CoA (n-C16:1CoA) + Diphosphate  (cytosol)
   Genes: WP_060233045.1 or WP_060237865.1 or WP_069240591.1

3. Fatty acid  CoA ligase  octadecanoate, EC 6.2.1.3
   ATP + CoA + Octadecanoate (n-C18:0) -> AMP + Diphosphate + Stearoyl-CoA (n-C18:0CoA)  (cytosol)
   Genes: WP_069240591.1

4. Fatty acid  CoA ligase  octadecenoate
   ATP + CoA + Octadecenoate (n-C18:1) -> AMP + Octadecenoyl-CoA (n-C18:1CoA) + Diphosphate  (cytosol)
   Genes: WP_060233045.1 or WP_060237865.1 or WP_069240591.1

5. Fatty-acid--CoA ligase
   ATP + CoA + Arachidic acid -> AMP + Diphosphate + Arachidyl coenzyme A  (cytosol)
   Genes: WP_069240591.1

6. Fatty-acid--CoA ligase (octanoate), EC 6.2.1.3
   ATP + CoA + Octanoate (n-C8:0) -> AMP + Octanoyl-CoA (n-C8:0CoA) + Diphosphate  (cytosol)
   Genes: WP_069240591.1

Subsystem: Fatty acid activation